Tyrosine metabolism in Helicobacter pylori PeCan18
Subsystem of AGORA2 Helicobacter pylori PeCan18, a genome-scale metabolic model of Helicobacter pylori PeCan18, version 2.01. It holds 5 reactions and 5 genes.
Reactions are grouped by the subsystem they have in other AGORA2 strains.

1. 3, 4-Dihydroxyphenylethyleneglycol:NAD+ Oxidoreductase (34DHOXPEGOX), EC 1.1.1.1
   3,4-Dihydroxymandelaldehyde + H+ + NADH <-> 3,4-Dihydroxyphenylethyleneglycol + NAD+  (cytoplasm)
   Genes: HPPC18_RS05400

2. Arogenate dehydrogenase (NAD+) (L_AROND), EC 1.3.1.43
   L-Arogenate + NAD+ <-> CO2 + NADH + L-tyrosine  (cytoplasm)
   Genes: 1163742.3.1565_24.peg

3. Tyrosine Transaminase (TYRTA), EC 2.6.1.1, 2.6.1.5, 2.6.1.57, 2.6.1.9
   2-Oxoglutarate + L-tyrosine <-> 3-(4-hydroxyphenyl)pyruvate + L-glutamate  (cytoplasm)
   Genes: 1163742.3.669_21.peg

4. prephenate dehydrogenase (PPND), EC 1.3.1.12
   NAD+ + Prephenate -> 3-(4-hydroxyphenyl)pyruvate + CO2 + NADH  (cytoplasm)
   Genes: 1163742.3.1565_24.peg

5. PrephenateNADP+ oxidoreductase(decarboxylating) (PPND2), EC 1.3.1.13
   NADP+ + Prephenate -> 3-(4-hydroxyphenyl)pyruvate + CO2 + NADPH  (cytoplasm)
   Genes: HPPC18_RS07585 or WP_000643545.1

Genes: HPPC18_RS05400, 1163742.3.1565_24.peg, HPPC18_RS07585, WP_000643545.1, 1163742.3.669_21.peg